Biosynthesis of secondary metabolites - Burkholderia sp. CCGE1003 (part 3 of 3)
KEGG pathway bgf01110
Organism: Burkholderia sp. CCGE1003 (Prokaryotes > Bacteria > Betaproteobacteria > Burkholderia)
The steps and any description are KEGG's general ones. This genome's genes are matched to them by orthology.

## Further reactions
* N-Acetyl-L-glutamate 5-semialdehyde <=> N-Acetyl-L-glutamate 5-phosphate. N-Acetyl-L-glutamate 5-semialdehyde + Orthophosphate + NADP+ <=> N-Acetyl-L-glutamate 5-phosphate + NADPH + H+ (R03443, EC 1.2.1.38). Catalysed by N-acetyl-gamma-glutamyl-phosphate reductase: BC1003_3275, BC1003_5398.
* S-Adenosylmethioninamine + Putrescine <=> Spermidine. S-Adenosylmethioninamine + Putrescine <=> 5'-Methylthioadenosine + Spermidine (R01920, EC 2.5.1.16). Catalysed by spermidine synthase: BC1003_2969.
* sn-Glycerol 3-phosphate <=> Glycerone phosphate. sn-Glycerol 3-phosphate + NAD+ <=> Glycerone phosphate + NADH + H+ (R00842, EC 1.1.1.94). Catalysed by glycerol-3-phosphate dehydrogenase (NAD(P)+): BC1003_0272.
* sn-Glycerol 3-phosphate <=> Glycerone phosphate. sn-Glycerol 3-phosphate + NADP+ <=> Glycerone phosphate + NADPH + H+ (R00844, EC 1.1.1.94). Catalysed by glycerol-3-phosphate dehydrogenase (NAD(P)+): BC1003_0272.
* sn-Glycerol 3-phosphate <=> Glycerone phosphate. sn-Glycerol 3-phosphate + FAD <=> Glycerone phosphate + FADH2 (R00848, EC 1.1.5.3). Catalysed by glycerol-3-phosphate dehydrogenase: BC1003_2903.
* sn-Glycerol 3-phosphate <=> 1-Acyl-sn-glycerol 3-phosphate. Acyl phosphate + sn-Glycerol 3-phosphate <=> 1-Acyl-sn-glycerol 3-phosphate + Orthophosphate (R12241, EC 2.3.1.275). Catalysed by acyl phosphate:glycerol-3-phosphate acyltransferase: BC1003_2795.
* D-Ribulose 5-phosphate <=> D-Xylulose 5-phosphate (R01529, EC 5.1.3.1). Catalysed by ribulose-phosphate 3-epimerase: BC1003_3080, BC1003_5446.
* 2-Polyprenyl-6-methoxyphenol <=> 2-Polyprenyl-6-methoxy-1,4-benzoquinone. 2-Polyprenyl-6-methoxyphenol + Oxygen <=> 2-Polyprenyl-6-methoxy-1,4-benzoquinone + H2O (R08773, EC 1.14.13.-). Catalysed by 2-octaprenyl-6-methoxyphenol hydroxylase: BC1003_2921.
* 2-Polyprenyl-6-methoxy-1,4-benzoquinone <=> 2-Polyprenyl-3-methyl-6-methoxy-1,4-benzoquinone. 2-Polyprenyl-6-methoxy-1,4-benzoquinone + S-Adenosyl-L-methionine <=> 2-Polyprenyl-3-methyl-6-methoxy-1,4-benzoquinone + S-Adenosyl-L-homocysteine (R08774). Catalysed by demethylmenaquinone methyltransferase / 2-methoxy-6-polyprenyl-1,4-benzoquinol methylase: BC1003_0375.
* 2-Polyprenyl-3-methyl-6-methoxy-1,4-benzoquinone <=> 2-Polyprenyl-3-methyl-5-hydroxy-6-methoxy-1,4-benzoquinone. 2-Polyprenyl-3-methyl-6-methoxy-1,4-benzoquinone + Reduced acceptor + Oxygen <=> 2-Polyprenyl-3-methyl-5-hydroxy-6-methoxy-1,4-benzoquinone + Acceptor + H2O (R08775, EC 1.14.13.-). Catalysed by 3-demethoxyubiquinol 3-hydroxylase: BC1003_3066.
* D-Fructose 6-phosphate <=> D-Fructose 1,6-bisphosphate. ATP + D-Fructose 6-phosphate <=> ADP + D-Fructose 1,6-bisphosphate (R00756, EC 2.7.1.11). Catalysed by 6-phosphofructokinase 2: BC1003_4739.
* D-Fructose 1,6-bisphosphate <=> Glycerone phosphate + D-Glyceraldehyde 3-phosphate (R01068, EC 4.1.2.13). Catalysed by fructose-bisphosphate aldolase, class I: BC1003_3693; fructose-bisphosphate aldolase, class II: BC1003_2861, BC1003_5445.
* D-Glyceraldehyde 3-phosphate <=> Glycerone phosphate (R01015, EC 5.3.1.1). Catalysed by triosephosphate isomerase (TIM): BC1003_2322.
* D-Glyceraldehyde 3-phosphate <=> 3-Phospho-D-glyceroyl phosphate. D-Glyceraldehyde 3-phosphate + Orthophosphate + NAD+ <=> 3-Phospho-D-glyceroyl phosphate + NADH + H+ (R01061, EC 1.2.1.12). Catalysed by glyceraldehyde 3-phosphate dehydrogenase (phosphorylating): BC1003_2967.
* D-Glyceraldehyde 3-phosphate + D-Fructose 6-phosphate <=> D-Erythrose 4-phosphate + D-Xylulose 5-phosphate. D-Fructose 6-phosphate + D-Glyceraldehyde 3-phosphate <=> D-Erythrose 4-phosphate + D-Xylulose 5-phosphate (R01067, EC 2.2.1.1). Catalysed by transketolase: BC1003_2968, BC1003_3395, BC1003_3396, BC1003_3712, BC1003_4377, BC1003_4378, BC1003_5444.
* D-Glyceraldehyde 3-phosphate + Sedoheptulose 7-phosphate <=> D-Xylulose 5-phosphate + D-Ribose 5-phosphate. Sedoheptulose 7-phosphate + D-Glyceraldehyde 3-phosphate <=> D-Ribose 5-phosphate + D-Xylulose 5-phosphate (R01641, EC 2.2.1.1). Catalysed by transketolase: BC1003_2968, BC1003_3395, BC1003_3396, BC1003_3712, BC1003_4377, BC1003_4378, BC1003_5444.
* D-Ribose 5-phosphate <=> 5-Phospho-alpha-D-ribose 1-diphosphate. ATP + D-Ribose 5-phosphate <=> AMP + 5-Phospho-alpha-D-ribose 1-diphosphate (R01049, EC 2.7.6.1). Catalysed by ribose-phosphate pyrophosphokinase: BC1003_0311, BC1003_4745.
* D-Ribose 5-phosphate <=> D-Ribulose 5-phosphate (R01056, EC 5.3.1.6). Catalysed by ribose 5-phosphate isomerase A: BC1003_1422.
* D-Glyceraldehyde 3-phosphate + Sedoheptulose 7-phosphate <=> D-Erythrose 4-phosphate + D-Fructose 6-phosphate. Sedoheptulose 7-phosphate + D-Glyceraldehyde 3-phosphate <=> D-Erythrose 4-phosphate + D-Fructose 6-phosphate (R08575, EC 2.2.1.2). Catalysed by transaldolase: BC1003_1011.
* D-Fructose 6-phosphate <=> D-Fructose 1,6-bisphosphate. D-Fructose 1,6-bisphosphate + H2O <=> D-Fructose 6-phosphate + Orthophosphate (R00762, EC 3.1.3.11). Catalysed by fructose-1,6-bisphosphatase I / sedoheptulose-1,7-bisphosphatase: BC1003_5442; fructose-1,6-bisphosphatase I: BC1003_2666.
* L-2-Aminoadipate <=> 2-Oxoadipate. L-2-Aminoadipate + 2-Oxoglutarate <=> 2-Oxoadipate + L-Glutamate (R01939, EC 2.6.1.39). Catalysed by 2-aminoadipate transaminase: BC1003_0996, BC1003_4457, BC1003_5954.
* 2-Oxoadipate <=> Glutaryl-CoA. 2-Oxoadipate + CoA + NAD+ <=> Glutaryl-CoA + CO2 + NADH + H+ (R01933, EC 1.2.1.-). Catalysed by dihydrolipoyl dehydrogenase: BC1003_1155, BC1003_1987, BC1003_5962; 2-oxoglutarate dehydrogenase E2 component (dihydrolipoamide succinyltransferase): BC1003_1988.
* Glutaryl-CoA <=> Crotonoyl-CoA. Glutaryl-CoA + Electron-transferring flavoprotein <=> Crotonoyl-CoA + Reduced electron-transferring flavoprotein + CO2 (R02488, EC 1.3.8.6). Catalysed by glutaryl-CoA dehydrogenase: BC1003_0498.
* Indole <=> L-Tryptophan. L-Serine + Indole <=> L-Tryptophan + H2O (R00674, EC 4.2.1.20). Catalysed by tryptophan synthase alpha chain: BC1003_4587; tryptophan synthase beta chain: BC1003_4589.
* L-Arginine <=> L-Citrulline. L-Arginine + H2O <=> L-Citrulline + Ammonia (R00552, EC 3.5.3.6). Catalysed by arginine deiminase: BC1003_1761.
* L-Arginine <=> Agmatine. L-Arginine <=> Agmatine + CO2 (R00566, EC 4.1.1.19). Catalysed by arginine decarboxylase: BC1003_0881.
* Prephenate <=> 3-(4-Hydroxyphenyl)pyruvate. Prephenate + NAD+ <=> 3-(4-Hydroxyphenyl)pyruvate + CO2 + NADH + H+ (R01728, EC 1.3.1.12). Catalysed by prephenate dehydrogenase: BC1003_2603.
* Isocitrate <=> Oxalosuccinate. Isocitrate + NADP+ <=> Oxalosuccinate + NADPH + H+ (R01899, EC 1.1.1.42). Catalysed by isocitrate dehydrogenase: BC1003_2756, BC1003_4929.
* Oxalosuccinate <=> 2-Oxoglutarate. Oxalosuccinate <=> 2-Oxoglutarate + CO2 (R00268, EC 1.1.1.42). Catalysed by isocitrate dehydrogenase: BC1003_2756, BC1003_4929.
* (S)-Malate <=> Fumarate. (S)-Malate <=> Fumarate + H2O (R01082, EC 4.2.1.2). Catalysed by fumarate hydratase, class I: BC1003_2253; fumarate hydratase subunit alpha: BC1003_6051; fumarate hydratase subunit beta: BC1003_6050; fumarate hydratase, class II: BC1003_2553.
* D-Glucose 1-phosphate <=> alpha-D-Glucose 6-phosphate (R00959, EC 5.4.2.2). Catalysed by phosphomannomutase / phosphoglucomutase: BC1003_0802.
* alpha-D-Glucose 6-phosphate <=> beta-D-Glucose 6-phosphate (R02739, EC 5.3.1.9). Catalysed by glucose-6-phosphate isomerase: BC1003_1630.
* beta-D-Glucose 6-phosphate <=> D-Glucono-1,5-lactone 6-phosphate. beta-D-Glucose 6-phosphate + NADP+ <=> D-Glucono-1,5-lactone 6-phosphate + NADPH + H+ (R02736, EC 1.1.1.363, 1.1.1.49). Catalysed by glucose-6-phosphate 1-dehydrogenase: BC1003_0886, BC1003_4793, BC1003_5730.
* D-Glucono-1,5-lactone 6-phosphate <=> 6-Phospho-D-gluconate. D-Glucono-1,5-lactone 6-phosphate + H2O <=> 6-Phospho-D-gluconate (R02035, EC 3.1.1.31). Catalysed by 6-phosphogluconolactonase: BC1003_0885; 6-phosphogluconolactonase: BC1003_1025.
* 6-Phospho-D-gluconate <=> D-Ribulose 5-phosphate. 6-Phospho-D-gluconate + NADP+ <=> D-Ribulose 5-phosphate + CO2 + NADPH + H+ (R01528, EC 1.1.1.44). Catalysed by 6-phosphogluconate dehydrogenase: BC1003_3689, BC1003_4261.
* 6-Phospho-D-gluconate <=> D-Ribulose 5-phosphate. 6-Phospho-D-gluconate + NAD+ <=> D-Ribulose 5-phosphate + CO2 + NADH + H+ (R10221, EC 1.1.1.343). Catalysed by 6-phosphogluconate dehydrogenase: BC1003_3689, BC1003_4261.
* beta-D-Glucose 6-phosphate <=> D-Glucono-1,5-lactone 6-phosphate. beta-D-Glucose 6-phosphate + NAD+ <=> D-Glucono-1,5-lactone 6-phosphate + NADH + H+ (R10907, EC 1.1.1.363). Catalysed by glucose-6-phosphate 1-dehydrogenase: BC1003_0886, BC1003_4793, BC1003_5730.
* alpha-D-Glucose 6-phosphate <=> beta-D-Fructose 6-phosphate (R02740, EC 5.3.1.9). Catalysed by glucose-6-phosphate isomerase: BC1003_1630.
* alpha-D-Glucose 6-phosphate <=> D-Fructose 6-phosphate (R13199, EC 5.3.1.9). Catalysed by glucose-6-phosphate isomerase: BC1003_1630.
* D-Glucose 1-phosphate <=> D-Glucose 6-phosphate (R08639, EC 5.4.2.2). Catalysed by phosphomannomutase / phosphoglucomutase: BC1003_0802.
* D-Glucose 6-phosphate <=> D-Glucose. ATP + D-Glucose <=> ADP + D-Glucose 6-phosphate (R00299, EC 2.7.1.2). Catalysed by glucokinase: BC1003_0884.
* D-Glucono-1,5-lactone <=> D-Gluconic acid. D-Glucono-1,5-lactone + H2O <=> D-Gluconic acid (R01519, EC 3.1.1.17). Catalysed by gluconolactonase: BC1003_3554, BC1003_5058, BC1003_5936.
* D-Gluconic acid <=> 6-Phospho-D-gluconate. ATP + D-Gluconic acid <=> ADP + 6-Phospho-D-gluconate (R01737, EC 2.7.1.12). Catalysed by gluconokinase: BC1003_2947.
* D-Glucose <=> D-Glucono-1,5-lactone. D-Glucose + Ubiquinone <=> D-Glucono-1,5-lactone + Ubiquinol (R06620, EC 1.1.5.2). Catalysed by quinoprotein glucose dehydrogenase: BC1003_4047.
* D-Glucose 6-phosphate <=> D-Fructose 6-phosphate (R00771, EC 5.3.1.9). Catalysed by glucose-6-phosphate isomerase: BC1003_1630.
* 1D-myo-Inositol 3-phosphate <=> myo-Inositol. 1D-myo-Inositol 3-phosphate + H2O <=> myo-Inositol + Orthophosphate (R01187, EC 3.1.3.25). Catalysed by myo-inositol-1(or 4)-monophosphatase: BC1003_1228.
* myo-Inositol <=> 2,4,6/3,5-Pentahydroxycyclohexanone. myo-Inositol + NAD+ <=> 2,4,6/3,5-Pentahydroxycyclohexanone + NADH + H+ (R01183, EC 1.1.1.18). Catalysed by myo-inositol 2-dehydrogenase / D-chiro-inositol 1-dehydrogenase: BC1003_2418, BC1003_2419.
* Starch <=> D-Glucose 1-phosphate. Starch + Orthophosphate <=> Amylose + D-Glucose 1-phosphate (R02111, EC 2.4.1.1). Catalysed by glycogen phosphorylase: BC1003_4253; 4-alpha-glucanotransferase: BC1003_4576.
* Starch <=> Maltose + Dextrin. Starch <=> Dextrin + Maltose (R02112, EC 3.2.1.1). Catalysed by maltose alpha-D-glucosyltransferase / alpha-amylase: BC1003_3665, BC1003_4572.
* Maltodextrin <=> Maltose. Maltodextrin + H2O <=> Maltose (R11262, EC 3.2.1.1). Catalysed by maltose alpha-D-glucosyltransferase / alpha-amylase: BC1003_3665, BC1003_4572.
* alpha,alpha-Trehalose <=> D-Glucose. alpha,alpha-Trehalose + H2O <=> 2 D-Glucose (R00010, EC 3.2.1.28). Catalysed by alpha,alpha-trehalase: BC1003_3730, BC1003_3755.
* L-Homoserine <=> O-Succinyl-L-homoserine. Succinyl-CoA + L-Homoserine <=> CoA + O-Succinyl-L-homoserine (R01777, EC 2.3.1.46). Catalysed by homoserine O-acetyltransferase/O-succinyltransferase: BC1003_0097.
* Succinate <=> Succinyl-CoA. ATP + Succinate + CoA <=> ADP + Orthophosphate + Succinyl-CoA (R00405, EC 6.2.1.5). Catalysed by succinyl-CoA synthetase alpha subunit: BC1003_2877; succinyl-CoA synthetase beta subunit: BC1003_2878.
* Succinate <=> Fumarate. Quinone + Succinate <=> Hydroquinone + Fumarate (R02164, EC 1.3.5.1). Catalysed by succinate dehydrogenase flavoprotein subunit: BC1003_4497, BC1003_4604; succinate dehydrogenase iron-sulfur subunit: BC1003_4498, BC1003_4603; succinate dehydrogenase cytochrome b subunit: BC1003_4495, BC1003_4606; succinate dehydrogenase membrane anchor subunit: BC1003_4496, BC1003_4605.
* Succinate <=> Succinyl-CoA. Succinyl-CoA + Acetate <=> Acetyl-CoA + Succinate (R10343, EC 2.8.3.18). Catalysed by succinyl-CoA:acetate CoA-transferase: BC1003_2060.
* L-Threonine <=> Glycine. L-Threonine <=> Glycine + Acetaldehyde (R00751, EC 4.1.2.48). Catalysed by threonine aldolase: BC1003_2435, BC1003_4255.
* L-Threonine <=> 2-Oxobutanoate. L-Threonine <=> 2-Oxobutanoate + Ammonia (R00996, EC 4.3.1.19). Catalysed by threonine dehydratase: BC1003_0365, BC1003_1583, BC1003_1828, BC1003_5083.
* Penicillin <=> Penicilloic acid. Penicillin + H2O <=> Penicilloic acid (R06363, EC 3.5.2.6). Catalysed by beta-lactamase class A: BC1003_4916.
* Fe-coproporphyrin III <=> Coproporphyrin III. Fe-coproporphyrin III + 2 H+ <=> Coproporphyrin III + Fe2+ (R11329, EC 4.99.1.9). Catalysed by protoporphyrin/coproporphyrin ferrochelatase: BC1003_0459.
* Aminofructose 6-phosphate <=> Iminoerythrose 4-phosphate. Aminofructose 6-phosphate + D-Ribose 5-phosphate <=> Iminoerythrose 4-phosphate + Sedoheptulose 7-phosphate (R06590, EC 2.2.1.1). Catalysed by transketolase: BC1003_2968, BC1003_3395, BC1003_3396, BC1003_3712, BC1003_4377, BC1003_4378, BC1003_5444.
* AMP <=> ADP. ATP + AMP <=> 2 ADP (R00127, EC 2.7.4.3). Catalysed by adenylate kinase: BC1003_2785.
* IMP <=> 1-(5'-Phosphoribosyl)-5-formamido-4-imidazolecarboxamide. IMP + H2O <=> 1-(5'-Phosphoribosyl)-5-formamido-4-imidazolecarboxamide (R01127, EC 3.5.4.10). Catalysed by phosphoribosylaminoimidazolecarboxamide formyltransferase / IMP cyclohydrolase: BC1003_2924.
* IMP <=> Xanthosine 5'-phosphate. IMP + NAD+ + H2O <=> Xanthosine 5'-phosphate + NADH + H+ (R01130, EC 1.1.1.205). Catalysed by IMP dehydrogenase: BC1003_1312.
* Xanthosine 5'-phosphate <=> Xanthine. Xanthosine 5'-phosphate + Diphosphate <=> Xanthine + 5-Phospho-alpha-D-ribose 1-diphosphate (R02142, EC 2.4.2.8). Catalysed by hypoxanthine phosphoribosyltransferase: BC1003_3027.
* Xanthosine 5'-phosphate <=> Xanthosine. Xanthosine 5'-phosphate + H2O <=> Xanthosine + Orthophosphate (R02719, EC 3.1.3.5). Catalysed by 5'-nucleotidase: BC1003_0364; 5'/3'-nucleotidase: BC1003_1547.
* Xanthosine <=> Xanthine. Xanthosine + H2O <=> Xanthine + D-Ribose (R02143, EC 3.2.2.1). Catalysed by purine nucleosidase: BC1003_5748.
* Xanthosine <=> Xanthine. Xanthosine + Orthophosphate <=> Xanthine + alpha-D-Ribose 1-phosphate (R02297, EC 2.4.2.1). Catalysed by purine/pyrimidine-nucleoside phosphorylase: BC1003_4500.
* L-Asparagine <=> L-Aspartate. L-Asparagine + H2O <=> L-Aspartate + Ammonia (R00485, EC 3.5.1.1). Catalysed by L-asparaginase: BC1003_1493; L-asparaginase / beta-aspartyl-peptidase: BC1003_2717.
* Sulfate <=> Adenylyl sulfate. ATP + Sulfate <=> Diphosphate + Adenylyl sulfate (R00529, EC 2.7.7.4). Catalysed by sulfate adenylyltransferase subunit 1: BC1003_0841; sulfate adenylyltransferase subunit 2: BC1003_0840.
* L-Asparagine <=> L-Aspartate. ATP + L-Aspartate + L-Glutamine + H2O <=> AMP + Diphosphate + L-Asparagine + L-Glutamate (R00578, EC 6.3.5.4). Catalysed by asparagine synthase (glutamine-hydrolysing): BC1003_5124.
* N-Acetylornithine <=> L-Ornithine. N-Acetylornithine + H2O <=> Acetate + L-Ornithine (R00669, EC 3.5.1.16). Catalysed by acetylornithine deacetylase: BC1003_1584, BC1003_4993.
* Ethanol <=> Acetaldehyde. Ethanol + NADP+ <=> Acetaldehyde + NADPH + H+ (R00746, EC 1.1.1.2). Catalysed by alcohol dehydrogenase (NADP+): BC1003_5750.
* Ethanol <=> Acetaldehyde. Ethanol + NAD+ <=> Acetaldehyde + NADH + H+ (R00754, EC 1.1.1.1). Catalysed by alcohol dehydrogenase: BC1003_2132; S-(hydroxymethyl)glutathione dehydrogenase / alcohol dehydrogenase: BC1003_2837; alcohol dehydrogenase, propanol-preferring: BC1003_4486, BC1003_5367.
* 5-Phosphoribosylamine <=> 5-Phospho-alpha-D-ribose 1-diphosphate. 5-Phosphoribosylamine + Diphosphate + L-Glutamate <=> L-Glutamine + 5-Phospho-alpha-D-ribose 1-diphosphate + H2O (R01072, EC 2.4.2.14). Catalysed by amidophosphoribosyltransferase: BC1003_4582.
* L-Leucine <=> 4-Methyl-2-oxopentanoate. L-Leucine + 2-Oxoglutarate <=> 4-Methyl-2-oxopentanoate + L-Glutamate (R01090, EC 2.6.1.42). Catalysed by branched-chain amino acid aminotransferase: BC1003_2866.
* Butanoyl-CoA <=> Crotonoyl-CoA. Butanoyl-CoA + NAD+ <=> Crotonoyl-CoA + NADH + H+ (R01171, EC 1.3.1.44). Catalysed by enoyl-[acyl-carrier protein] reductase / trans-2-enoyl-CoA reductase (NAD+): BC1003_1706.
* Butanoyl-CoA <=> Crotonoyl-CoA. Butanoyl-CoA + FAD <=> FADH2 + Crotonoyl-CoA (R01175, EC 1.3.8.1, 1.3.8.7). Catalysed by butyryl-CoA dehydrogenase: BC1003_0200; acyl-CoA dehydrogenase: BC1003_1434, BC1003_2296, BC1003_4832.
* alpha-D-Glucose <=> beta-D-Glucose (R01602, EC 5.1.3.3). Catalysed by aldose 1-epimerase: BC1003_2980, BC1003_4429.
* beta-D-Glucose <=> beta-D-Glucose 6-phosphate. ATP + beta-D-Glucose <=> ADP + beta-D-Glucose 6-phosphate (R01600, EC 2.7.1.2). Catalysed by glucokinase: BC1003_0884.
* beta-D-Glucose <=> beta-D-Glucose 6-phosphate. Polyphosphate + beta-D-Glucose <=> Polyphosphate + beta-D-Glucose 6-phosphate (R02187, EC 2.7.1.63). Catalysed by polyphosphate glucokinase: BC1003_4794.
* Apo-[acyl-carrier protein] <=> Acyl-carrier protein. CoA + Apo-[acyl-carrier protein] <=> Adenosine 3',5'-bisphosphate + Acyl-carrier protein (R01625, EC 2.7.8.7). Catalysed by holo-[acyl-carrier protein] synthase: BC1003_2503.
* alpha-D-Glucose <=> alpha-D-Glucose 6-phosphate. ATP + alpha-D-Glucose <=> ADP + alpha-D-Glucose 6-phosphate (R01786, EC 2.7.1.2). Catalysed by glucokinase: BC1003_0884.
* alpha-D-Glucose <=> alpha-D-Glucose 6-phosphate. Polyphosphate + alpha-D-Glucose <=> Polyphosphate + alpha-D-Glucose 6-phosphate (R02189, EC 2.7.1.63). Catalysed by polyphosphate glucokinase: BC1003_4794.
* N-Acetylornithine <=> N-Acetyl-L-glutamate 5-semialdehyde. N-Acetylornithine + 2-Oxoglutarate <=> N-Acetyl-L-glutamate 5-semialdehyde + L-Glutamate (R02283, EC 2.6.1.11). Catalysed by acetylornithine/N-succinyldiaminopimelate aminotransferase: BC1003_2723.
* (R,R)-Butane-2,3-diol <=> (R)-Acetoin. (R,R)-Butane-2,3-diol + NAD+ <=> (R)-Acetoin + NADH + H+ (R02946, EC 1.1.1.4). Catalysed by (R,R)-butanediol dehydrogenase / meso-butanediol dehydrogenase / diacetyl reductase: BC1003_2096; meso-butanediol dehydrogenase / (S,S)-butanediol dehydrogenase / diacetyl reductase: BC1003_2095.
* (S)-3-Hydroxybutanoyl-CoA <=> Crotonoyl-CoA. (S)-3-Hydroxybutanoyl-CoA <=> Crotonoyl-CoA + H2O (R03026, EC 4.2.1.17). Catalysed by enoyl-CoA hydratase: BC1003_3071.
* (S)-2-Methylbutanoyl-CoA <=> 2-Methylbut-2-enoyl-CoA. (S)-2-Methylbutanoyl-CoA + Acceptor <=> 2-Methylbut-2-enoyl-CoA + Reduced acceptor (R03172, EC 1.3.8.1, 1.3.8.7). Catalysed by butyryl-CoA dehydrogenase: BC1003_0200; acyl-CoA dehydrogenase: BC1003_1434, BC1003_2296, BC1003_4832.
* (S,S)-Butane-2,3-diol <=> (S)-Acetoin. (S,S)-Butane-2,3-diol + NAD+ <=> (S)-Acetoin + NADH + H+ (R03707, EC 1.1.1.76). Catalysed by meso-butanediol dehydrogenase / (S,S)-butanediol dehydrogenase / diacetyl reductase: BC1003_2095.
* 5-Phosphoribosylamine <=> 5'-Phosphoribosylglycinamide. ATP + 5-Phosphoribosylamine + Glycine <=> ADP + Orthophosphate + 5'-Phosphoribosylglycinamide (R04144, EC 6.3.4.13). Catalysed by phosphoribosylamine---glycine ligase: BC1003_2364.
* 5'-Phosphoribosylglycinamide <=> 5'-Phosphoribosyl-N-formylglycinamide. 10-Formyltetrahydrofolate + 5'-Phosphoribosylglycinamide <=> Tetrahydrofolate + 5'-Phosphoribosyl-N-formylglycinamide (R04325, EC 2.1.2.2). Catalysed by phosphoribosylglycinamide formyltransferase 1: BC1003_2741.
* 5'-Phosphoribosyl-N-formylglycinamide <=> 2-(Formamido)-N1-(5'-phosphoribosyl)acetamidine. ATP + 5'-Phosphoribosyl-N-formylglycinamide + L-Glutamine + H2O <=> ADP + Orthophosphate + 2-(Formamido)-N1-(5'-phosphoribosyl)acetamidine + L-Glutamate (R04463, EC 6.3.5.3). Catalysed by phosphoribosylformylglycinamidine synthase: BC1003_1633.
* 2-(Formamido)-N1-(5'-phosphoribosyl)acetamidine <=> Aminoimidazole ribotide. ATP + 2-(Formamido)-N1-(5'-phosphoribosyl)acetamidine <=> ADP + Orthophosphate + Aminoimidazole ribotide (R04208, EC 6.3.3.1). Catalysed by phosphoribosylformylglycinamidine cyclo-ligase: BC1003_0474.
* Aminoimidazole ribotide <=> 5-Carboxyamino-1-(5-phospho-D-ribosyl)imidazole. ATP + Aminoimidazole ribotide + HCO3- <=> ADP + Orthophosphate + 5-Carboxyamino-1-(5-phospho-D-ribosyl)imidazole (R07404, EC 6.3.4.18). Catalysed by 5-(carboxyamino)imidazole ribonucleotide synthase: BC1003_2858.
* 5-Carboxyamino-1-(5-phospho-D-ribosyl)imidazole <=> 1-(5-Phospho-D-ribosyl)-5-amino-4-imidazolecarboxylate (R07405, EC 5.4.99.18). Catalysed by 5-(carboxyamino)imidazole ribonucleotide mutase: BC1003_2859.
* 1-(5-Phospho-D-ribosyl)-5-amino-4-imidazolecarboxylate <=> 1-(5'-Phosphoribosyl)-5-amino-4-(N-succinocarboxamide)-imidazole. ATP + 1-(5-Phospho-D-ribosyl)-5-amino-4-imidazolecarboxylate + L-Aspartate <=> ADP + Orthophosphate + 1-(5'-Phosphoribosyl)-5-amino-4-(N-succinocarboxamide)-imidazole (R04591, EC 6.3.2.6). Catalysed by phosphoribosylaminoimidazole-succinocarboxamide synthase: BC1003_2860.
* 1-(5'-Phosphoribosyl)-5-amino-4-(N-succinocarboxamide)-imidazole <=> 1-(5'-Phosphoribosyl)-5-amino-4-imidazolecarboxamide. 1-(5'-Phosphoribosyl)-5-amino-4-(N-succinocarboxamide)-imidazole <=> Fumarate + 1-(5'-Phosphoribosyl)-5-amino-4-imidazolecarboxamide (R04559, EC 4.3.2.2). Catalysed by adenylosuccinate lyase: BC1003_2946.
* 1-(5'-Phosphoribosyl)-5-amino-4-imidazolecarboxamide <=> 1-(5'-Phosphoribosyl)-5-formamido-4-imidazolecarboxamide. 10-Formyltetrahydrofolate + 1-(5'-Phosphoribosyl)-5-amino-4-imidazolecarboxamide <=> Tetrahydrofolate + 1-(5'-Phosphoribosyl)-5-formamido-4-imidazolecarboxamide (R04560, EC 2.1.2.3). Catalysed by phosphoribosylaminoimidazolecarboxamide formyltransferase / IMP cyclohydrolase: BC1003_2924.
* 5'-Phosphoribosylglycinamide <=> 5'-Phosphoribosyl-N-formylglycinamide. Formate + ATP + 5'-Phosphoribosylglycinamide <=> ADP + Orthophosphate + 5'-Phosphoribosyl-N-formylglycinamide (R06974, EC 6.3.1.21). Catalysed by phosphoribosylglycinamide formyltransferase 2: BC1003_1028.
* (2S,3S)-3-Hydroxy-2-methylbutanoyl-CoA <=> 2-Methylbut-2-enoyl-CoA. (2S,3S)-3-Hydroxy-2-methylbutanoyl-CoA <=> 2-Methylbut-2-enoyl-CoA + H2O (R04204, EC 4.2.1.17). Catalysed by enoyl-CoA hydratase: BC1003_3071.
* 2-Octaprenyl-6-methoxy-1,4-benzoquinone <=> 2-Octaprenyl-3-methyl-6-methoxy-1,4-benzoquinone. 2-Octaprenyl-6-methoxy-1,4-benzoquinone + S-Adenosyl-L-methionine <=> 2-Octaprenyl-3-methyl-6-methoxy-1,4-benzoquinone + S-Adenosyl-L-homocysteine (R04990). Catalysed by demethylmenaquinone methyltransferase / 2-methoxy-6-polyprenyl-1,4-benzoquinol methylase: BC1003_0375.
* Ethanol <=> Acetaldehyde. Ethanol + 2 Ferricytochrome c <=> 2 Ferrocytochrome c + Acetaldehyde + 2 H+ (R05198, EC 1.1.2.8). Catalysed by alcohol dehydrogenase (cytochrome c): BC1003_4493.
* 2-Octaprenyl-3-methyl-5-hydroxy-6-methoxy-1,4-benzoquinone <=> Ubiquinone-8. 2-Octaprenyl-3-methyl-5-hydroxy-6-methoxy-1,4-benzoquinone + S-Adenosyl-L-methionine <=> Ubiquinone-8 + S-Adenosyl-L-homocysteine (R05614, EC 2.1.1.64). Catalysed by 2-polyprenyl-6-hydroxyphenyl methylase / 3-demethylubiquinone-9 3-methyltransferase: BC1003_2610.
* Diplopterol <=> Squalene. Squalene + H2O <=> Diplopterol (R07323, EC 4.2.1.129). Catalysed by squalene-hopene/tetraprenyl-beta-curcumene cyclase: BC1003_4523.
* Ethanol <=> Acetaldehyde. Ethanol + Ubiquinone <=> Acetaldehyde + Ubiquinol (R09479, EC 1.1.5.5). Catalysed by alcohol dehydrogenase (quinone), cytochrome c subunit: BC1003_4039, BC1003_5034, BC1003_5143, BC1003_5770.
* meso-2,3-Butanediol <=> (S)-Acetoin. meso-2,3-Butanediol + NAD+ <=> (S)-Acetoin + NADH + H+ (R10504, EC 1.1.1.-). Catalysed by (R,R)-butanediol dehydrogenase / meso-butanediol dehydrogenase / diacetyl reductase: BC1003_2096.
* meso-2,3-Butanediol <=> (R)-Acetoin. meso-2,3-Butanediol + NAD+ <=> (R)-Acetoin + NADH + H+ (R10505, EC 1.1.1.-). Catalysed by meso-butanediol dehydrogenase / (S,S)-butanediol dehydrogenase / diacetyl reductase: BC1003_2095.
* UDP-glucose <=> D-Glucose 1-phosphate. UTP + D-Glucose 1-phosphate <=> Diphosphate + UDP-glucose (R00289, EC 2.7.7.9). Catalysed by UTP--glucose-1-phosphate uridylyltransferase: BC1003_1688, BC1003_2416, BC1003_4873.
* D-Fructose <=> D-Fructose 6-phosphate. ATP + D-Fructose <=> ADP + D-Fructose 6-phosphate (R00760, EC 2.7.1.4). Catalysed by fructokinase: BC1003_0173.
* Sucrose <=> D-Fructose. Sucrose + H2O <=> D-Fructose + D-Glucose (R00801, EC 3.2.1.20). Catalysed by alpha-glucosidase: BC1003_3666, BC1003_5789.
* UDP-glucose <=> alpha,alpha'-Trehalose 6-phosphate. UDP-glucose + alpha-D-Glucose 6-phosphate <=> UDP + alpha,alpha'-Trehalose 6-phosphate (R02737, EC 2.4.1.15). Catalysed by trehalose 6-phosphate synthase: BC1003_0953, BC1003_1660, BC1003_2488.
* alpha,alpha'-Trehalose 6-phosphate <=> alpha,alpha-Trehalose. alpha,alpha'-Trehalose 6-phosphate + H2O <=> alpha,alpha-Trehalose + Orthophosphate (R02778, EC 3.1.3.12). Catalysed by trehalose 6-phosphate phosphatase: BC1003_2489.
* Prephytoene diphosphate <=> all-trans-Phytoene + Diphosphate (R07270, EC 2.5.1.32). Catalysed by 15-cis-phytoene synthase: BC1003_1594.
* Enzyme N6-(dihydrolipoyl)lysine + NAD+ <=> Enzyme N6-(lipoyl)lysine + NADH + H+ (R07618, EC 1.8.1.4). Catalysed by dihydrolipoyl dehydrogenase: BC1003_1155, BC1003_1987, BC1003_5962.

## Other genes on the map
* BC1003_2521: fatty acid/phospholipid synthesis protein PlsX [K03621; EC 2.3.1.274]
* BC1003_2832: short-chain dehydrogenase/reductase SDR [K08261; EC 1.1.99.21, 1.1.99.22]
* BC1003_3609: Nitrilase/cyanide hydratase and apolipoprotein N-acyltransferase [K12251; EC 3.5.1.53]

## Modules complete in this genome
* Valine/isoleucine biosynthesis, pyruvate => valine / 2-oxobutanoate => isoleucine (M00019)
* Shikimate pathway, phosphoenolpyruvate + erythrose-4P => chorismate (M00022)
* Tryptophan biosynthesis, chorismate => tryptophan (M00023)
* Phenylalanine biosynthesis, chorismate => phenylpyruvate => phenylalanine (M00024)
* Histidine biosynthesis, PRPP => histidine (M00026)
* Glyoxylate cycle (M00012)
* Ubiquinone biosynthesis, prokaryotes, chorismate (+ polyprenyl-PP) => ubiquinol (M00117)
* Pantothenate biosynthesis, valine/L-aspartate => pantothenate (M00119)
* Threonine biosynthesis, aspartate => homoserine => threonine (M00018)
* Heme biosynthesis, plants and bacteria, glutamate => heme (M00121)
* Trehalose biosynthesis, D-glucose-1P => trehalose (M00565)
* Leucine biosynthesis, 2-oxoisovalerate => 2-oxoisocaproate (M00432)
* dTDP-L-Rha biosynthesis, Glc-1P => dTDP-L-Rha (M00793)
